778_or_mb1_mdr_rdr_dp_mb2_lib_bz_fix (JorgeAEP/JorgeEspejel_MasterThesis): Xenobiotic tolerance
Organism: an organism or community that the file does not name
11 reactions and 5 genes.
The model file names no subsystems; reactions are grouped by the subsystem or pathway that their identifiers have in BiGG, VMH, KEGG or MetaCyc, so a group may be only a fragment of its pathway.

1. TNT nitroreductase 4 Hydroxylamino 2 6 dinitrotoluene
   H+ + 2 NADPH + 2 4 6 Trinitrotoluene → 4 Hydroxylamino 2 6 dinitrotoluene + H2O + 2 NADP+  (cytosol)
   Genes: CMBLPF_02900 or CMBLPF_06148

2. 2 4 6 dinitrotoluene meisenheimer dihydrideTNT derived hydroxylamines condensation
   4 Hydroxylamino 2 6 dinitrotoluene + 2 4 6 trinitrotoluene Meisenheimer dihydride complex → N N bis 3 5 dinitrotolyl amine + H2O + Nitrite  (cytosol)
   Genes: none (spontaneous)

3. N N bis 3 5 dinitrotolyl  amine extrusion pump
   N N bis 3 5 dinitrotolyl amine [cytosol] + H+ [periplasm] → N N bis 3 5 dinitrotolyl amine [extracellular space] + H+ [cytosol]
   Genes: CMBLPF_03685 and CMBLPF_03747 and CMBLPF_05670

4. TNT nitroreductase 4 Hydroxylamino 2 6 dinitrotoluene
   H+ + 2 NADH + 2 4 6 Trinitrotoluene → 4 Hydroxylamino 2 6 dinitrotoluene + H2O + 2 NAD+  (cytosol)
   Genes: CMBLPF_02900

5. TNT nitroreductase 2 Hydroxylamino 4 6 dinitrotoluene
   H+ + 2 NADPH + 2 4 6 Trinitrotoluene → 2 Hydroxylamino 4 6 dinitrotoluene + H2O + 2 NADP+  (cytosol)
   Genes: CMBLPF_02900 or CMBLPF_06148

6. 2 4 6 dinitrotoluene meisenheimer dihydrideTNT derived hydroxylamines condensation
   2 Hydroxylamino 4 6 dinitrotoluene + 2 4 6 trinitrotoluene Meisenheimer dihydride complex → N 2 methyl 3 5 dinitrophenyl 4 methyl 3 5 dinitroaniline + H2O + Nitrite  (cytosol)
   Genes: none (spontaneous)

7. N  2 methyl 3 5 dinitrophenyl  4 methyl 3 5 dinitroaniline extrusion pump
   N 2 methyl 3 5 dinitrophenyl 4 methyl 3 5 dinitroaniline [cytosol] + H+ [periplasm] → N 2 methyl 3 5 dinitrophenyl 4 methyl 3 5 dinitroaniline [extracellular space] + H+ [cytosol]
   Genes: CMBLPF_03685 and CMBLPF_03747 and CMBLPF_05670

8. TNT nitroreductase 2 Hydroxylamino 4 6 dinitrotoluene
   H+ + 2 NADH + 2 4 6 Trinitrotoluene → 2 Hydroxylamino 4 6 dinitrotoluene + H2O + 2 NAD+  (cytosol)
   Genes: CMBLPF_02900

9. TNT nitroreductase Meisenheimer monohydride complex forming
   H+ + NADPH + 2 2 4 6 Trinitrotoluene → NADP+ + 2 2 4 6 Trinitrotoluene Meisenheimer monohydride complex  (cytosol)
   Genes: CMBLPF_02900

10. TNT nitroreductase Meisenheimer dihydride complex forming
   H+ + NADPH + 2 2 4 6 Trinitrotoluene Meisenheimer monohydride complex → NADP+ + 2 2 4 6 trinitrotoluene Meisenheimer dihydride complex  (cytosol)
   Genes: CMBLPF_02900

11. 2 4 6 trinitrotoluene extrusion pump
   H+ [periplasm] + 2 4 6 Trinitrotoluene [cytosol] → H+ [cytosol] + 2 4 6 Trinitrotoluene [extracellular space]
   Genes: CMBLPF_03685 and CMBLPF_03747 and CMBLPF_05670

Genes: CMBLPF_03685, CMBLPF_03747, CMBLPF_05670, CMBLPF_02900, CMBLPF_06148